One subsystem of L_salivarius (behzadk/ParaGEM), a genome-scale metabolic model of an organism or community that the file does not name: 9 reactions and 6 genes.
The model file names no subsystems; reactions are grouped by the subsystem or pathway that their identifiers have in BiGG, VMH, KEGG or MetaCyc, so a group may be only a fragment of its pathway.

- ATP + Deoxycytidine -> ADP + DCMP + H+ in the cytosol. Deoxycytidine kinase (EC 2.7.1.145, 2.7.1.213, 2.7.1.74), encoded by KRM69166_1.
- GTP + NAD+ -> GDP + H+ + NADP+ in the cytosol. NAD kinase  GTP (EC 2.7.1.23), encoded by KRM69295_1.
- DATP + NAD+ -> DADP + H+ + NADP+ in the cytosol. NAD kinase  dATP (EC 2.7.1.23), encoded by KRM69295_1.
- DGTP + NAD+ -> DGDP + H+ + NADP+ in the cytosol. NAD kinase  dGTP (EC 2.7.1.23), encoded by KRM69295_1.
- DCTP + NAD+ -> DCDP + H+ + NADP+ in the cytosol. NAD kinase  dCTP (EC 2.7.1.23), encoded by KRM69295_1.
- DTTP + NAD+ -> DTDP + H+ + NADP+ in the cytosol. NAD kinase  dTTP (EC 2.7.1.23), encoded by KRM69295_1.
- ATP + N2-Formyl-N1-(5-phospho-D-ribosyl)glycinamide + L-Glutamine + H2O -> ADP + 2-(Formamido)-N1-(5-phospho-D-ribosyl)acetamidine + L-Glutamate + 2 H+ + Phosphate in the cytosol. Phosphoribosylformylglycinamidine synthase (EC 6.3.5.3), encoded by KRM70963_1 and KRM70964_1 and KRM70965_1.
- ATP + 2-(Formamido)-N1-(5-phospho-D-ribosyl)acetamidine -> ADP + 5-amino-1-(5-phospho-D-ribosyl)imidazole + H+ + Phosphate in the cytosol. Phosphoribosylaminoimidazole synthetase (EC 6.3.3.1), encoded by KRM70961_1.
- 2 H2O + O2 + Urate -> Allantoin + CO2 + Hydrogen peroxide in the cytosol. Uricase (EC 1.7.3.3), no gene assigned.

Genes: KRM69166_1, KRM69295_1, KRM70961_1, KRM70963_1, KRM70964_1, KRM70965_1

Subsystem: Nucleotides and nucleic acids